# Selenocompound metabolism - Cryptococcus deneoformans B-3501A
KEGG pathway cnb00450
Organism: Cryptococcus deneoformans B-3501A (Eukaryotes > Fungi > Basidiomycetes > Tremellomycetes)
Derived from the reference map by orthology, which does not show that the pathway is active here.
Class: Metabolism > Metabolism of other amino acids

[Reactions]
- Selenate => Adenylyl selenate. ATP + Selenate <=> Diphosphate + Adenylyl selenate (R04929, EC 2.7.7.4). Catalysed by sulfate adenylyltransferase: CNBH3400.
- Se-Methyl-L-selenocysteine => Methaneselenol. Se-Methyl-L-selenocysteine + H2O <=> Pyruvate + Ammonia + Methaneselenol (R09366, EC 4.4.1.1). Catalysed by cystathionine gamma-lyase: CNBN1680.
- L-Selenocysteine => L-Selenocystathionine. O-Phosphorylhomoserine + L-Selenocysteine <=> L-Selenocystathionine + Orthophosphate (R04944, EC 2.5.1.48). Catalysed by cystathionine gamma-synthase: CNBC6060.
- Selenohomocysteine => L-Selenomethionine. Selenohomocysteine + 5-Methyltetrahydropteroyltri-L-glutamate <=> L-Selenomethionine + Tetrahydropteroyltri-L-glutamate (R09365, EC 2.1.1.14). Catalysed by 5-methyltetrahydropteroyltriglutamate--homocysteine methyltransferase: CNBK1240.
- L-Selenomethionine => Methaneselenol. L-Selenomethionine + H2O <=> Methaneselenol + Ammonia + 2-Oxobutanoate (R04770, EC 4.4.1.1). Catalysed by cystathionine gamma-lyase: CNBN1680.
- L-Selenomethionine => Selenomethionyl-tRNA(Met). ATP + L-Selenomethionine + tRNA(Met) <=> AMP + Diphosphate + Selenomethionyl-tRNA(Met) (R04773, EC 6.1.1.10). Catalysed by methionyl-tRNA synthetase: CNBA0050, CNBD2070.
- L-Selenocysteine => L-Selenocystathionine. O-Succinyl-L-homoserine + L-Selenocysteine <=> L-Selenocystathionine + Succinate (R04946, EC 2.5.1.48). Catalysed by cystathionine gamma-synthase: CNBC6060.
- Selenite => Hydrogen selenide. Hydrogen selenide + 3 NADP+ + 3 H2O <=> Selenite + 3 NADPH + 5 H+ (R03596, EC 1.8.1.9). Catalysed by thioredoxin reductase (NADPH): CNBF3450.
- Methylselenic acid => Methaneselenol. 2 NADPH + 2 H+ + Methylselenic acid <=> 2 NADP+ + 2 H2O + Methaneselenol (R09372, EC 1.8.1.9). Catalysed by thioredoxin reductase (NADPH): CNBF3450.
